AGORA2 Achromobacter xylosoxidans A8: Nucleotide interconversion
Organism: Achromobacter xylosoxidans A8
68 reactions and 37 genes.

- 2,3-cyclic UMP(1-) + H2O -> 3-UMP(2-) + H+ in the cytosol. 2,3-Cyclic UMP 3-nucleotidohydrolase (EC 3.1.4.16), encoded by g.3268.peg.3826.
- 2,3-Cyclic CMP + H2O -> 3-cmp + H+ in the cytosol. 2,3-Cyclic CMP 3-nucleotidohydrolase (EC 3.1.4.16), encoded by g.3268.peg.3826.
- 2,3-Cyclic AMP + H2O -> 3-AMP(2-) + H+ in the cytosol. 2,3-Cyclic AMP 3-nucleotidohydrolase (EC 3.1.4.16), encoded by g.3268.peg.3826.
- 2,3-Cyclic GMP + H2O -> 3-GMP + H+ in the cytosol. 2,3-Cyclic GMP 3-nucleotidohydrolase (EC 3.1.4.16), encoded by g.3268.peg.3826.
- AMP + ATP <-> 2 ADP in the cytosol. Adenylate Kinase (EC 2.7.4.3), encoded by 762376.5.peg.4152.
- AMP + triphosphate(5-) <-> ADP + Diphosphate in the cytosol. adenylate kinase (Inorganic triphosphate) (EC 2.7.4.3), encoded by g.3268.peg.3637.
- AMP + GTP <-> ADP + GDP in the cytosol. Adentylate Kinase (GTP) (EC 2.7.4.10, 2.7.4.4), encoded by 762376.5.peg.4152.
- ATP -> 3,5-cyclic AMP(1-) + Diphosphate in the cytosol. Adenylate Cyclase (EC 4.6.1.1), encoded by ((g.3268.peg.5357)) or ((g.3268.peg.5357)).
- 3,5-cyclic AMP(1-) + H2O -> AMP + H+ in the cytosol. 3, 5-Cyclic-Nucleotide Phosphodiesterase (EC 3.1.4.17, 3.1.4.53), encoded by g.3268.peg.1138 or g.3268.peg.827.
- ADPribose + H2O -> AMP + 2 H+ + alpha-D-Ribose 5-phosphate in the cytosol. ADPribose Diphosphatase (EC 3.6.1.13), encoded by g.3268.peg.3750.
- L-aspartate + GTP + IMP -> N6-(1,2-Dicarboxyethyl)-AMP + GDP + 2 H+ + phosphate in the cytosol. Adenylosuccinate Synthase (EC 6.3.4.4), encoded by 762376.5.peg.2176.
- AMP + H2O -> Adenine + alpha-D-Ribose 5-phosphate in the cytosol. AMP nucleosidase (EC 3.2.2.4), encoded by g.3268.peg.2530.
- Adenosine + phosphate <-> Adenine + alpha-D-Ribose 1-phosphate in the cytosol. Purine-Nucleoside Phosphorylase (Adenosine) (EC 2.4.2.1), encoded by g.3268.peg.2471.
- phosphate + xanthosine <-> alpha-D-Ribose 1-phosphate + Xanthine in the cytosol. Purine-Nucleoside Phosphorylase (Xanthosine) (EC 2.4.2.-, 2.4.2.1), encoded by g.3268.peg.2471.
- P(1),P(4)-bis(5-adenosyl) tetraphosphate(4-) + H2O -> 2 ADP + 2 H+ in the cytosol. Ap4A hydrolase (EC 3.6.1.41), encoded by g.3268.peg.5174.
- H2O + adenosine 3,5-bismonophosphate(4-) -> AMP + phosphate in the cytosol. 3, 5-Bisphosphate Nucleotidase (EC 3.1.3.7, 3.1.3.97), no gene assigned.
- ATP + CMP <-> ADP + CDP in the cytosol. Cytidylate Kinase (CMP) (EC 2.7.4.14, 2.7.4.25), encoded by g.3268.peg.127.
- AMP + CTP <-> ADP + CDP in the cytosol. adenylate kinase (CTP), encoded by 762376.5.peg.4152.
- ATP + CDP <-> ADP + CTP in the cytosol. Nucleoside-Diphosphate Kinase (ATP:CDP) (EC 2.7.4.6), encoded by g.3268.peg.1026.
- CTP + H2O + H+ -> Ammonium + UTP in the cytosol. dCTP deaminase (EC 3.5.4.13), encoded by g.3268.peg.5012.
- ATP + Ammonium + UTP -> ADP + CTP + 2 H+ + phosphate in the cytosol. CTP Synthase (NH3) (EC 6.3.4.2), encoded by ((g.3268.peg.809)) or ((g.3268.peg.1176)).
- CTP + Reduced thioredoxin -> dCTP + H2O + Oxidized thioredoxin in the cytosol. ribonucleoside-triphosphate reductase (CTP) (EC 1.17.4.2), encoded by g.3268.peg.2910.
- AMP + dCTP <-> ADP + dCDP in the cytosol. adenylate kinase (dCTP), encoded by 762376.5.peg.4152.
- ATP + dCMP <-> ADP + dCDP in the cytosol. Cytidylate Kinase (dCMP) (EC 2.7.4.13, 2.7.4.14, 2.7.4.25), encoded by g.3268.peg.127.
- ATP + dCDP <-> ADP + dCTP in the cytosol. Nucleoside-Diphosphate Kinase (ATP:dCDP) (EC 2.7.4.6), encoded by g.3268.peg.1026.
- dCTP + H2O + H+ -> dUTP + Ammonium in the cytosol. dCTP deaminase (EC 3.5.4.13), encoded by g.3268.peg.5012.
- AMP + dUTP <-> ADP + dUDP in the cytosol. adenylate kinase (dUTP), encoded by 762376.5.peg.4152.
- ATP + dUDP <-> ADP + dUTP in the cytosol. Nucleoside-Diphosphate Kinase (ATP:dUDP) (EC 2.7.4.6), encoded by g.3268.peg.1026.
- ATP + dUMP <-> ADP + dUDP in the cytosol. ATP:dUMP Phosphotransferase (EC 3.2.1.18), encoded by g.3268.peg.2302 or g.3268.peg.4542.
- ATP + UDP <-> ADP + UTP in the cytosol. Nucleoside-Diphosphate Kinase (ATP:UDP) (EC 2.7.4.6), encoded by 762376.5.peg.2162.
- Reduced thioredoxin + UTP -> dUTP + H2O + Oxidized thioredoxin in the cytosol. ribonucleoside-triphosphate reductase (UTP) (EC 1.17.4.2), encoded by g.3268.peg.2910.
- AMP + UTP <-> ADP + UDP in the cytosol. Uridine triphosphate:AMP phosphotransferase (EC 2.7.4.10), encoded by 762376.5.peg.4152.
- CDP + Reduced thioredoxin -> dCDP + H2O + Oxidized thioredoxin in the cytosol. Ribonucleoside-Diphosphate Reductase (CDP) (EC 1.17.4.1), encoded by ((g.3268.peg.6142)) or ((g.3268.peg.6640)).
- ATP + dGMP <-> ADP + dGDP in the cytosol. Deoxyguanylate Kinase (dGMP:ATP) (EC 2.7.4.12, 2.7.4.13, 2.7.4.8), encoded by ((g.3268.peg.2302 or g.3268.peg.4542)) or ((g.3268.peg.2302 or g.3268.peg.4542)).
- AMP + dGTP <-> ADP + dGDP in the cytosol. adenylate kinase (dGTP), encoded by 762376.5.peg.4152.
- ATP + dGDP <-> ADP + dGTP in the cytosol. Nucleoside-Diphosphate Kinase (ATP:dGDP) (EC 2.7.4.6), encoded by g.3268.peg.1026.
- Deoxyuridine + phosphate <-> 2-Deoxy-D-ribose 1-phosphate + uracil in the cytosol. Deoxyuridine Phosphorylase (EC 2.4.2.1, 2.4.2.2, 2.4.2.3, 2.4.2.4), encoded by g.3268.peg.2471.
- H2O + IMP + NAD+ -> H+ + NADH + Xanthosine 5-phosphate in the cytosol. IMP Dehydrogenase (EC 1.1.1.205), encoded by 762376.5.peg.2207 or 762376.5.peg.3757.
- ATP + L-glutamine + H2O + Xanthosine 5-phosphate -> AMP + L-glutamate + GMP + 2 H+ + Diphosphate in the cytosol. GMP Synthase (EC 6.3.5.2), encoded by 762376.5.peg.2835 or 762376.5.peg.3756.
- ATP + GMP <-> ADP + GDP in the cytosol. Guanylate Kinase (GMP:ATP) (EC 2.7.4.8), encoded by ((g.3268.peg.4542 or g.3268.peg.2302)) or ((g.3268.peg.2302 or g.3268.peg.4542)).
- dATP + GMP <-> dADP + GDP in the cytosol. guanylate kinase (GMPdATP) (EC 2.7.4.8), encoded by g.3268.peg.2302 or g.3268.peg.4542.
- AMP + dATP <-> ADP + dADP in the cytosol. adenylate kinase (dATP), encoded by 762376.5.peg.4152.
- ATP + dADP <-> ADP + dATP in the cytosol. Nucleoside-Diphosphate Kinase (ATP:dADP) (EC 2.7.4.6), encoded by g.3268.peg.1026.
- ATP + dAMP(2-) <-> ADP + dADP in the cytosol. ATP:AMP Phosphotransferase Ec:2.7.4.11, encoded by ((g.3268.peg.3637)) or ((g.3268.peg.4762)).
- GMP + H2O -> Guanosine + phosphate in the cytosol. 5-Nucleotidase (GMP) (EC 3.1.3.5), encoded by g.3268.peg.2843.
- Guanosine + H2O + H+ <-> Ammonium + xanthosine in the cytosol. Guanosine Aminohydrolase (EC 3.5.4.15), encoded by g.3268.peg.330.
- H2O + Xanthosine 5-phosphate -> phosphate + xanthosine in the cytosol. 5-Nucleotidase (XMP) (EC 3.1.3.5), encoded by g.3268.peg.2843.
- ATP + GDP <-> ADP + GTP in the cytosol. Nucleoside-Diphosphate Kinase (ATP:GDP) (EC 2.7.4.6), encoded by g.3268.peg.1026.
- dAMP(2-) + H2O -> 2-deoxyadenosine + phosphate in the cytosol. 5-Nucleotidase (dAMP) (EC 3.1.3.5, 3.1.3.89), encoded by g.3268.peg.2843.
- 2-deoxyadenosine + H2O + H+ -> Deoxyinosine + Ammonium in the cytosol. Deoxyadenosine Deaminase (EC 3.5.4.4), encoded by g.3268.peg.3437.
- AMP + H2O -> Adenosine + phosphate in the cytosol. 5-Nucleotidase (AMP) (EC 3.1.3.5), encoded by g.3268.peg.2843.
- Adenosine + ATP -> ADP + AMP + H+ in the cytosol. Adenosine Kinase (EC 2.7.1.20, 2.7.1.74), encoded by g.3268.peg.5523.
- dGMP + H2O -> Deoxyguanosine + phosphate in the cytosol. 5-Nucleotidase (dGMP) (EC 3.1.3.5, 3.1.3.89), encoded by g.3268.peg.2843.
- 3,5-cyclic GMP(1-) + H2O -> GMP + H+ in the cytosol. 3, 5-Cyclic-Nucleotide Phosphodiesterase (EC 3.1.4.17, 3.1.4.35), encoded by g.3268.peg.827 or g.3268.peg.1138.
- H2O + Guanosine 3,5-bis(diphosphate) -> GDP + Diphosphate in the cytosol. guanosine-3,5-bis(diphosphate) 3-diphosphatase (EC 3.1.7.2), encoded by g.3268.peg.2997.
- ADP + Reduced thioredoxin -> dADP + H2O + Oxidized thioredoxin in the cytosol. Ribonucleoside-Diphosphate Reductase (ADP) (EC 1.17.4.1), encoded by ((g.3268.peg.6142)) or ((g.3268.peg.6640)).
- GDP + Reduced thioredoxin -> dGDP + H2O + Oxidized thioredoxin in the cytosol. Ribonucleoside-Diphosphate Reductase (GDP) (EC 1.17.4.1), encoded by ((g.3268.peg.6142)) or ((g.3268.peg.6640)).
- Reduced thioredoxin + UDP -> dUDP + H2O + Oxidized thioredoxin in the cytosol. Ribonucleoside-Diphosphate Reductase (UDP) (EC 1.17.4.1), encoded by ((g.3268.peg.6142)) or ((g.3268.peg.6640)).
- ATP + Reduced thioredoxin -> dATP + H2O + Oxidized thioredoxin in the cytosol. ribonucleoside-triphosphate reductase (ATP) (EC 1.17.4.2), encoded by g.3268.peg.2910.
- GTP + Reduced thioredoxin -> dGTP + H2O + Oxidized thioredoxin in the cytosol. ribonucleoside-triphosphate reductase (GTP) (EC 1.17.4.2), encoded by g.3268.peg.2910.
- ATP + H+ + sulfate -> 5-adenylyl sulfate(2-) + Diphosphate in the cytosol. Sulfate Adenylyltransferase (EC 2.7.7.4), encoded by ((g.3268.peg.51)) or ((g.3268.peg.939)).
- dUMP + 5,10-Methylenetetrahydrofolate -> 7,8-Dihydrofolate + dTMP in the cytosol. Thymidylate Synthase (EC 2.1.1.45), encoded by g.3268.peg.5563.
- ATP + dTMP -> ADP + dTDP in the cytosol. DTMP Kinase (EC 2.7.4.12, 2.7.4.13, 2.7.4.9), encoded by g.3268.peg.2832.
- AMP + dTTP <-> ADP + dTDP in the cytosol. adenylate kinase (dTTP), encoded by 762376.5.peg.4152.
- ATP + dTDP <-> ADP + dTTP in the cytosol. Nucleoside-Diphosphate Kinase (ATP:dTDP) (EC 2.7.4.6), encoded by g.3268.peg.1026.
- ATP + UMP <-> ADP + UDP in the cytosol. UMP Kinase (EC 2.7.4.14, 2.7.4.22, 2.7.4.4), encoded by 762376.5.peg.2814.
- Cytidine + ITP(3-) -> CMP + H+ + IDP(3-) in the cytosol. ITPcytidine 5-phosphotransferase (EC 2.7.4.14), encoded by g.3268.peg.127.
- ATP + IDP(3-) <-> ADP + ITP(3-) in the cytosol. Nucleoside-Diphosphate Kinase (ATP:IDP) (EC 2.7.4.6), encoded by g.3268.peg.1026.

Genes: g.3268.peg.3826, 762376.5.peg.4152, g.3268.peg.3637, g.3268.peg.5357, g.3268.peg.5523, g.3268.peg.3750, 762376.5.peg.2176, g.3268.peg.2530, g.3268.peg.5174, g.3268.peg.809, g.3268.peg.1176, g.3268.peg.127, g.3268.peg.3437, g.3268.peg.5012, g.3268.peg.2302, g.3268.peg.4542, g.3268.peg.2832, g.3268.peg.2471, 762376.5.peg.2835, 762376.5.peg.3756, 762376.5.peg.2207, 762376.5.peg.3757, g.3268.peg.1026, 762376.5.peg.2162, g.3268.peg.2843, g.3268.peg.1138, g.3268.peg.827, g.3268.peg.2997, g.3268.peg.6142, g.3268.peg.6640, g.3268.peg.2910, g.3268.peg.51, g.3268.peg.939, g.3268.peg.5563, 762376.5.peg.2814, g.3268.peg.4762, g.3268.peg.330